S-Adenosyl-L-Methionine Biosynthesis (SMP0446617)

Organism: Escherichia coli (strain ATCC 8739 / DSM 1576 / Crooks)
Category: Metabolite Pathway / Metabolic
Propagated by homology from SMP0000857

Summary:
S-adenosyl-L-methionine biosynthesis(SAM) is synthesized in the cytosol of the cell from L-methionine and ATP. This reaction is catalyzed by methionine adenosyltransferase. L methione is taken up from the environment through a complex reaction coupled transport and then proceeds too synthesize the s adenosylmethionine through a adenosylmethionine synthase. S-adenosylmethionine then interacts with a hydrogen ion through an adenosylmethionine decarboxylase resulting in a carbon dioxide and a S-adenosyl 3-methioninamine. This compound interacts with a putrescine through a spermidine synthase resulting in a spermidine, a hydrogen ion and a S-methyl-5'-thioadenosine. The latter compound is degraded by interacting with a water molecule through a 5' methylthioadenosine nucleosidase resulting in an adenine and a S-methylthioribose which is then release into the environment

References:
PMID 3316212, PMID 8202364, PMID 9278503, PMID 2666401, PMID 3526348, PMID 9524204, PMID 8941345, PMID 2157212, PMID 8077207, PMID 9097039, PMID 6094561, PMID 8231813, PMID 16738553, PMID 7904973, PMID 12169620, PMID 1459951